Balneolota (hariszaf/metabolic_toy_model): Citrate cycle (TCA cycle)
Organism: an organism or community that the file does not name
11 reactions and 12 genes.
The model file names no subsystems; reactions are grouped by the subsystem or pathway that their identifiers have in BiGG, VMH, KEGG or MetaCyc, so a group may be only a fragment of its pathway.

reaction | equation | compartment | EC | gene rule | PMID
rxn00248_c0: (S)-malate:NAD+ oxidoreductase | NAD + L-Malate <-> NADH + Oxaloacetate + H+ | cytosol | 1.1.1.299, 1.1.1.37 | ENSB:R8D0fJ8GzeGyBgF | -
rxn00256_c0: acetyl-CoA:oxaloacetate C-acetyltransferase (thioester-hydrolysing) | H2O + Acetyl-CoA + Oxaloacetate -> CoA + H+ + Citrate | cytosol | 2.3.3.1, 2.3.3.16, 2.3.3.3 | ENSB:Fa7LTPTltLm1NEL | -
rxn00974_c0: citrate hydro-lyase (cis-aconitate-forming) | Citrate <-> H2O + cis-Aconitate | cytosol | 4.2.1.3, 4.2.1.4 | ENSB:WUilVXmaOL2mFfl or ENSB:mVg3_aD6a_ayztR or ENSB:Ys9L3LoUQOhcmds | -
rxn01388_c0: isocitrate hydro-lyase (cis-aconitate-forming) | Isocitrate <-> H2O + cis-Aconitate | cytosol | 4.2.1.3 | ENSB:WUilVXmaOL2mFfl or ENSB:mVg3_aD6a_ayztR or ENSB:Ys9L3LoUQOhcmds | -
rxn00285_c0: Succinate:CoA ligase (ADP-forming) | ATP + CoA + Succinate -> ADP + Phosphate + Succinyl-CoA | cytosol | 6.2.1.5 | ENSB:eN56LODG0MThS9r and ENSB:2BLZP9yuo4skDkf | -
rxn00799_c0: (S)-malate hydro-lyase (fumarate-forming) | L-Malate <-> H2O + Fumarate | cytosol | 4.2.1.2 | ENSB:sRx9nqCA3O3jyOA | -
rxn01387_c0: Isocitrate:NADP+ oxidoreductase (decarboxylating) | NADP + Isocitrate <-> NADPH + H+ + Oxalosuccinate | cytosol | 1.1.1.42 | ENSB:FqNlaFnYYCWTzfh | -
rxn00199_c0: oxalosuccinate carboxy-lyase (2-oxoglutarate-forming) | H+ + Oxalosuccinate -> CO2 + 2-Oxoglutarate | cytosol | 1.1.1.42, 4.1.1.- | ENSB:FqNlaFnYYCWTzfh | -
rxn00441_c0: 2-Oxoglutarate:Thiamin diphosphate 2-oxidoreductase(decarboxylating | 2-Oxoglutarate + TPP + H+ -> CO2 + 3-Carboxy-1-hydroxypropyl-ThPP | cytosol | 1.2.4.2 | ENSB:kyXahxFz7vTsPv_ | -
rxn02376_c0: 3-Carboxy-1-hydroxypropyl-ThPP:lipoamde | Lipoamide + 3-Carboxy-1-hydroxypropyl-ThPP <-> TPP + S-Succinyldihydrolipoamide | cytosol | 1.2.4.2 | ENSB:kyXahxFz7vTsPv_ | -
rxn14048_c0: 2-oxoglutarate:ferredoxin oxidoreductase (decarboxylating) | CoA + 2-Oxoglutarate + 2 Oxidizedferredoxin -> CO2 + H+ + Succinyl-CoA + 2 Reducedferredoxin | cytosol | 1.2.7.3 | ENSB:7WptMVrgH3gYlsU or ENSB:XycykCKoBV2D5yH or ENSB:7WptMVrgH3gYlsU | -

Genes: ENSB:FqNlaFnYYCWTzfh, ENSB:kyXahxFz7vTsPv_, ENSB:R8D0fJ8GzeGyBgF, ENSB:eN56LODG0MThS9r, ENSB:2BLZP9yuo4skDkf, ENSB:sRx9nqCA3O3jyOA, ENSB:WUilVXmaOL2mFfl, ENSB:mVg3_aD6a_ayztR, ENSB:Ys9L3LoUQOhcmds, ENSB:Fa7LTPTltLm1NEL, ENSB:7WptMVrgH3gYlsU, ENSB:XycykCKoBV2D5yH